Fatty acid biosynthesis in Finegoldia magna ATCC 29328
Subsystem of 334413.6 (emmamglass/PATHGENN), a genome-scale metabolic model of Finegoldia magna ATCC 29328. It holds 11 reactions and 4 genes.
The model file names no subsystems; reactions are grouped by the subsystem or pathway that their identifiers have in BiGG, VMH, KEGG or MetaCyc, so a group may be only a fragment of its pathway.
Identifiers like cdy:F3K33_18190 are KEGG genes, often of other species, which seem to stand in for this genome's matching genes.

1. Acyl-Coenzyme A Ligase, EC 6.2.1.3
   Palmitate + ATP + CoA => Palmitoyl-CoA + PPi + AMP + H+  (cytosol)
   Genes: cdy:F3K33_18190

2. (3R)-3-Hydroxypalmitoyl-[acyl-carrier-protein]:NADP+ oxidoreductase, EC 1.1.1.100, 2.3.1.85, 2.3.1.86
   R-3-hydroxypalmitoyl-acyl-carrierprotein- + NADP + 2 H+ <=> 3-oxohexadecanoyl-acp + NADPH  (cytosol)
   Genes: dwd:DSCW_59060 or fma:FMG_0818

3. 3-Oxo-Dodecanoyl-[Acyl-Carrier Protein] Reductase, EC 1.1.1.100, 2.3.1.85, 2.3.1.86
   D-3-Hydroxydodecanoyl-[acp] + NADP <=> 3-oxododecanoyl-acp + NADPH  (cytosol)
   Genes: dwd:DSCW_59060 or fma:FMG_0818

4. (3R)-3-Hydroxydecanoyl-[acyl-carrier-protein]:NADP+ oxidoreductase, EC 1.1.1.100, 2.3.1.85, 2.3.1.86
   (R)-3-Hydroxydecanoyl-[acyl-carrier protein] + NADP <=> 3-oxodecanoyl-acp + NADPH + H+  (cytosol)
   Genes: dwd:DSCW_59060 or fma:FMG_0818

5. (3R)-3-Hydroxybutanoyl-[acyl-carrier protein]:NADP+ oxidoreductase, EC 1.1.1.100, 2.3.1.85, 2.3.1.86
   (R)-3-Hydroxybutanoyl-[acyl-carrier protein] + NADP <=> Acetoacetyl-ACP + NADPH  (cytosol)
   Genes: dwd:DSCW_59060 or fma:FMG_0818

6. 3-Oxo-Meristoyl-[Acyl-Carrier Protein] Reductase, EC 1.1.1.100, 2.3.1.85, 2.3.1.86
   HMA + NADP <=> 3-oxotetradecanoyl-acp + NADPH  (cytosol)
   Genes: dwd:DSCW_59060 or fma:FMG_0818

7. (3R)-3-Hydroxyoctanoyl-[acyl-carrier-protein]:NADP+ oxidoreductase, EC 1.1.1.100, 2.3.1.85, 2.3.1.86
   (R)-3-Hydroxyoctanoyl-[acyl-carrier protein] + NADP <=> 3-oxooctanoyl-acp + NADPH + H+  (cytosol)
   Genes: dwd:DSCW_59060 or fma:FMG_0818

8. 3-Hydroxyhexanoyl-[Acyl-Carrier Protein] Reductase, EC 1.1.1.100, 2.3.1.85, 2.3.1.86
   D-3-Hydroxyhexanoyl-[acp] + NADP <=> 3-Oxohexanoyl-[acp] + NADPH  (cytosol)
   Genes: dwd:DSCW_59060 or fma:FMG_0818

9. Fatty-Acyl-Acp Hydrolase (N-C8:0), EC 3.1.2.-, 3.1.2.14
   Octanoyl-ACP + H2O <=> octanoate + H+ + ACP  (cytosol)
   Genes: fma:FMG_1119

10. Fatty-Acyl-Acp Hydrolase (N-C10:0), EC 3.1.2.-, 3.1.2.14
   Decanoyl-ACP + H2O <=> Decanoate + H+ + ACP  (cytosol)
   Genes: fma:FMG_1119

11. 3.1.2.21-RXN, EC 3.1.2.14
   Dodecanoyl-ACP + H2O <=> ddca + H+ + ACP  (cytosol)
   Genes: fma:FMG_1119